Thiamine metabolism in Phocaeicola plebeius DSM 17135
Subsystem of Bacteroides_plebeius_DSM_17135_SEED_model (LuisSoares/MMinte), a genome-scale metabolic model of Phocaeicola plebeius DSM 17135. It holds 7 reactions and 8 genes.
The model file names no subsystems; reactions are grouped by the subsystem or pathway that their identifiers have in BiGG, VMH, KEGG or MetaCyc, so a group may be only a fragment of its pathway.

reaction | equation | compartment | EC | gene rule | PMID
ATP thiamine diphosphotransferase | ATP + Thiamin <=> AMP + TPP + H+ | cytosol_0 | 2.7.6.2 | fig|484018.6.peg.410 | -
ATP:thiamin-phosphate phosphotransferase | ATP + H+ + Thiamine phosphate <=> ADP + TPP | cytosol_0 | 2.7.4.16 | fig|484018.6.peg.1516 | -
Thiamin hydrolase | H2O + Thiamin => H+ + Toxopyrimidine + 4-Methyl-5--2-hydroxyethyl-thiazole | cytosol_0 | 3.5.99.2 | fig|484018.6.peg.1772 or fig|484018.6.peg.1773 | -
ATP:4-amino-5-hydroxymethyl-2-methylpyrimidine 5-phosphotransferase | ATP + Toxopyrimidine <=> ADP + H+ + 4-Amino-5-phosphomethyl-2-methylpyrimidine | cytosol_0 | 2.7.1.49 | fig|484018.6.peg.1437 or fig|484018.6.peg.2612 | -
ATP:4-amino-2-methyl-5-phosphomethylpyrimidine phosphotransferase | ATP + H+ + 4-Amino-5-phosphomethyl-2-methylpyrimidine <=> ADP + 4-Amino-2-methyl-5-diphosphomethylpyrimidine | cytosol_0 | 2.7.4.7 | fig|484018.6.peg.1437 or fig|484018.6.peg.2612 | -
2 methyl 4 amino 5 hydroxymethylpyrimidine diphosphate 4 methyl 5 2 phosphoethyl thiazole 2 methyl 4 aminopyridine 5 methenyltransferase | 4-Methyl-5--2-phosphoethyl-thiazole + 4-Amino-2-methyl-5-diphosphomethylpyrimidine <=> PPi + Thiamine phosphate | cytosol_0 | 2.5.1.3 | fig|484018.6.peg.3124 | -
1-Deoxy-D-xylulose-5-phosphate pyruvate-lyase (carboxylating) | Pyruvate + H+ + Glyceraldehyde3-phosphate => CO2 + 1-deoxy-D-xylulose5-phosphate | cytosol_0 | 2.2.1.7 | fig|484018.6.peg.1229 | -